One subsystem of BV (cumbof/muODE), a genome-scale metabolic model of an organism or community that the file does not name: 8 reactions and 8 genes.

- H2O + 2 ATP + L-Glutamine + H2CO3 → 2 H+ + Phosphate + 2 ADP + L-Glutamate + Carbamoylphosphate in the cytosol. hydrogen-carbonate:L-glutamine amido-ligase (ADP-forming, carbamate-phosphorylating) (EC 6.3.5.5), encoded by (CP000139_1_4024 or CP000139_1_420) and CP000139_1_4025.
- L-Glutamate + Acetyl-CoA → H+ + CoA + N-Acetyl-L-glutamate in the cytosol. Acetyl-CoA:L-glutamate N-acetyltransferase (EC 2.3.1.1), encoded by CP000139_1_867.
- ATP + N-Acetyl-L-glutamate ⇌ ADP + n-acetylglutamyl-phosphate in the cytosol. ATP:N-acetyl-L-glutamate 5-phosphotransferase (EC 2.7.2.8), encoded by CP000139_1_1360.
- Phosphate + NADP + 2-Acetamido-5-oxopentanoate ⇌ H+ + NADPH + n-acetylglutamyl-phosphate in the cytosol. N-acetyl-L-glutamate-5-semialdehyde:NADP+ 5-oxidoreductase (phosphrylating) (EC 1.2.1.38), encoded by CP000139_1_606.
- 2-Oxoglutarate + N-Acetylornithine ⇌ L-Glutamate + 2-Acetamido-5-oxopentanoate in the cytosol. N2-Acetyl-L-ornithine:2-oxoglutarate aminotransferase (EC 2.6.1.11), encoded by CP000139_1_605.
- ATP + L-Aspartate + Citrulline → 2 H+ + AMP + PPi + L-Argininosuccinate in the cytosol. L-Citrulline:L-aspartate ligase (AMP-forming) (EC 6.3.4.5), encoded by CP000139_1_607.
- L-Argininosuccinate ⇌ Fumarate + L-Arginine in the cytosol. 2-(Nomega-L-arginino)succinate arginine-lyase (fumarate-forming) (EC 4.3.2.1), encoded by CP000139_1_867.
- 2 ATP + H2CO3 + NH3 → 2 H+ + Phosphate + 2 ADP + Carbamoylphosphate in the cytosol. rxn07456 (EC 6.3.5.5), encoded by (CP000139_1_4024 or CP000139_1_420) and CP000139_1_4025.

Genes: CP000139_1_867, CP000139_1_4024, CP000139_1_420, CP000139_1_4025, CP000139_1_607, CP000139_1_605, CP000139_1_1360, CP000139_1_606

Subsystem: L-arginine biosynthesis II (acetyl cycle)